Pathway: Vitamin B6 metabolism - Bacillus anthracis A16
KEGG pathway bant00750
Organism: Bacillus anthracis A16 (Prokaryotes > Bacteria > Bacilli > Bacillus)
Derived from the reference map by orthology, which does not show that the pathway is active here.
Only part of this genome's gene assignments is listed here.
Class: Metabolism > Metabolism of cofactors and vitamins

[Reactions]
2-Oxo-3-hydroxy-4-phosphobutanoate <=> O-Phospho-4-hydroxy-L-threonine. O-Phospho-4-hydroxy-L-threonine + 2-Oxoglutarate <=> 2-Oxo-3-hydroxy-4-phosphobutanoate + L-Glutamate (R05085, EC 2.6.1.52). Catalysed by phosphoserine aminotransferase: A16_58990.
D-Ribose 5-phosphate + D-Glyceraldehyde 3-phosphate + L-Glutamine => Pyridoxal phosphate. D-Ribose 5-phosphate + D-Glyceraldehyde 3-phosphate + L-Glutamine <=> Pyridoxal phosphate + L-Glutamate + 3 H2O + Orthophosphate (R10089, EC 4.3.3.6). Catalysed by pyridoxal 5'-phosphate synthase pdxS subunit: A16_00130; pyridoxal 5'-phosphate synthase pdxT subunit: A16_00140.
O-Phospho-4-hydroxy-L-threonine => 4-Hydroxy-L-threonine. O-Phospho-4-hydroxy-L-threonine + H2O <=> 4-Hydroxy-L-threonine + Orthophosphate (R05086, EC 4.2.3.1). Catalysed by threonine synthase: A16_20060.
Pyridoxal => Pyridoxal phosphate. ATP + Pyridoxal <=> ADP + Pyridoxal phosphate (R00174, EC 2.7.1.35). Catalysed by pyridoxine kinase: A16_56760.
Pyridoxine => Pyridoxine phosphate. ATP + Pyridoxine <=> ADP + Pyridoxine phosphate (R01909, EC 2.7.1.35). Catalysed by pyridoxine kinase: A16_56760.
Pyridoxamine => Pyridoxamine phosphate. ATP + Pyridoxamine <=> ADP + Pyridoxamine phosphate (R02493, EC 2.7.1.35). Catalysed by pyridoxine kinase: A16_56760.

[Modules complete in this genome]
Pyridoxal phosphate biosynthesis, R5P + glyceraldehyde-3P + glutamine => pyridoxal-P (M00916)
